Cardiolipin Biosynthesis CL(12:0/a-13:0/i-17:0/i-19:0) (SMP0618901)

Organism: Rattus norvegicus
Category: Metabolite Pathway / Metabolic
Propagated by homology from SMP0192027

Description:
Cardiolipin (CL) is an important component of the inner mitochondrial membrane where it constitutes about 20% of the total lipid composition. It is essential for the optimal function of numerous enzymes that are involved in mitochondrial energy metabolism (Wikipedia). Cardiolipin biosynthesis occurs mainly in the mitochondria, but there also exists an alternative synthesis route for CDP-diacylglycerol that takes place in the endoplasmic reticulum. This second route may supplement this pathway. All membrane-localized enzymes are coloured dark green in the image. First, dihydroxyacetone phosphate (or glycerone phosphate) from glycolysis is used by the cytosolic enzyme glycerol-3-phosphate dehydrogenase [NAD(+)] to synthesize sn-glycerol 3-phosphate. Second, the mitochondrial outer membrane enzyme glycerol-3-phosphate acyltransferase esterifies an acyl-group to the sn-1 position of sn-glycerol 3-phosphate to form 1-acyl-sn-glycerol 3-phosphate (lysophosphatidic acid or LPA). Third, the enzyme 1-acyl-sn-glycerol-3-phosphate acyltransferase converts LPA into phosphatidic acid (PA or 1,2-diacyl-sn-glycerol 3-phosphate) by esterifying an acyl-group to the sn-2 position of the glycerol backbone. PA is then transferred to the inner mitochondrial membrane to continue cardiolipin synthesis. Fourth, magnesium-dependent phosphatidate cytidylyltransferase catalyzes the conversion of PA into CDP-diacylglycerol. Fifth, CDP-diacylglycerol--glycerol-3-phosphate 3-phosphatidyltransferase synthesizes phosphatidylglycerophosphate (PGP). Sixth, phosphatidylglycerophosphatase and protein-tyrosine phosphatase dephosphorylates PGP to form phosphatidylglycerol (PG). Last, cardiolipin synthase catalyzes the synthesis of cardiolipin by transferring a phosphatidyl group from a second CDP-diacylglycerol to PG. It requires a divalent metal cation cofactor.

References:
PMID 15057822, PMID 22673903, PMID 15489334, PMID 15632090